One subsystem of EMBL GEMs Streptococcus equinus AG46, a genome-scale metabolic model of Streptococcus equinus AG46: 7 reactions and 8 genes.
The model file names no subsystems; reactions are grouped by the subsystem or pathway that their identifiers have in BiGG, VMH, KEGG or MetaCyc, so a group may be only a fragment of its pathway.

reaction | equation | compartment | EC | gene rule | PMID
Alanine racemase | L-Alanine <-> D-Alanine | cytosol | 5.1.1.1 | alr | -
L-alanine transaminase | 2-Oxoglutarate + L-Alanine <-> L-Glutamate + Pyruvate | cytosol | 2.6.1.2 | ACN0NP_RS03060 | -
Aspartate transaminase | 2-Oxoglutarate + L-Aspartate <-> L-Glutamate + Oxaloacetate | cytosol | 2.6.1.1 | ACN0NP_RS01805 or WP_045797775.1 or ACN0NP_RS03060 | -
L-asparaginase | L-Asparagine + H2O -> L-Aspartate + Ammonium | cytosol | 3.5.1.38 | WP_024343594.1 | -
Asparagine synthase (glutamine-hydrolysing) | L-Aspartate + ATP + L-Glutamine + H2O -> AMP + L-Asparagine + L-Glutamate + H+ + Diphosphate | cytosol | 6.3.5.4 | WP_021141388.1 | -
Asparagine synthetase | L-Aspartate + ATP + Ammonium -> AMP + L-Asparagine + H+ + Diphosphate | cytosol | 6.3.1.1 | asnA | -
L-aspartate oxidase | L-Aspartate + H2O + O2 -> Hydrogen peroxide + Ammonium + Oxaloacetate | cytosol | 1.4.3.2 | WP_033153323.1 | -

Genes: alr, ACN0NP_RS03060, WP_024343594.1, WP_021141388.1, asnA, WP_033153323.1, ACN0NP_RS01805, WP_045797775.1

Subsystem: Alanine and Aspartate Metabolism